Primary bile acid biosynthesis in Burkholderia sp. YI23
Subsystem of Path2Models BMID000000141872, a genome-scale metabolic model of Burkholderia sp. YI23. It holds 4 reactions and 3 genes.
The model assigns no subsystems; reactions are grouped by the KEGG pathway of their KEGG reaction, so a group may be only a fragment of its pathway. Arrows are two-way because the pipeline did not curate directions.

reaction | equation | compartment | EC | gene rule | PMID
3alpha,7alpha-dihydroxy-5beta-cholestanoyl-CoA 25-epimerase | (25R)-3alpha,7alpha-dihydroxy-5beta-cholestan-26-oyl-CoA(4-) <=> (25S)-3α,7α-dihydroxy-5β-cholestanoyl-CoA | intracellular | 5.1.99.4 | BYI23_D005890 or BYI23_D012980 | -
3alpha,7alpha,12alpha-trihydroxy-5beta-cholestan-26-oyl-CoA 25-epimerase | (25R)-3alpha,7alpha,12alpha-trihydroxy-5beta-cholestan-26-oyl-CoA(4-) <=> (25S)-3α,7α,12α-trihydroxy-5β-cholestanoyl-CoA | intracellular | 5.1.99.4 | BYI23_D005890 or BYI23_D012980 | -
Glycocholate amidohydrolase | glycocholate + H2O <=> glycine + cholate | intracellular | 3.5.1.24 | BYI23_D007510 | -
Taurocholate amidohydrolase | H2O + Taurocholate <=> taurine + cholate | intracellular | 3.5.1.24 | BYI23_D007510 | -